A KEGG organism pathway
Organism: Actinomyces sp. HMT897 (Prokaryotes > Bacteria > Actinomycetota > Actinomyces)
Derived from the reference map by orthology, which does not show that the pathway is active here.
Only part of this genome's gene assignments is listed here.

Interactions and regulation (reference wiring, genes placed by orthology)
Key: -> activation, -| inhibition, => induced expression, =| repressed expression, --- binding, -+- dissociation, ..> indirect effect, -/- lost interaction, ... state change.
JJJ15_06465 [luxS] is linked to R-THMF (relation type not given)

Genes
JJJ15_00320: 3-deoxy-7-phosphoheptulonate synthase class II [K01626; EC 2.5.1.54]
JJJ15_01670: gamma-glutamyl-gamma-aminobutyrate hydrolase family protein [K01658; EC 4.1.3.27]
JJJ15_10815: long-chain fatty acid--CoA ligase [K01897; EC 6.2.1.3]
JJJ15_10820: AMP-binding protein [K01897; EC 6.2.1.3]
JJJ15_12090: AMP-binding protein [K01897; EC 6.2.1.3]
JJJ15_12095: AMP-binding protein [K01897; EC 6.2.1.3]
secA (JJJ15_02935): (GenBank) preprotein translocase subunit SecA [K03070; EC 7.4.2.8]
secE (JJJ15_04720): preprotein translocase subunit SecE [K03073]
secG (JJJ15_00715): preprotein translocase subunit SecG [K03075]
secY (JJJ15_04245): preprotein translocase subunit SecY [K03076]
ffh (JJJ15_09990): (GenBank) signal recognition particle protein [K03106; EC 3.6.5.4]
ftsY (JJJ15_09960): fused signal recognition particle receptor [K03110]
yidC (JJJ15_06940): YidC/Oxa1 family membrane protein insertase [K03217]
JJJ15_06465: S-ribosylhomocysteine lyase [K07173; EC 4.4.1.21]

This pathway is Quorum sensing - Actinomyces sp. HMT897.
KEGG pathway acth02024
Class: Cellular Processes > Cellular community - prokaryotes
